W292_S349.asm1 (Gibbons-Lab/2023_cdiff_venturelli): Glutamate metabolism
Organism: an organism or community that the file does not name
5 reactions and 13 genes.
The model file names no subsystems; reactions are grouped by the subsystem or pathway that their identifiers have in BiGG, VMH, KEGG or MetaCyc, so a group may be only a fragment of its pathway.

1. Glutamine synthetase (GLNS), EC 6.3.1.2
   ATP + L-Glutamate + Ammonium → ADP + L-Glutamine + H+ + Phosphate  (cytosol)
   Genes: W292_S349_k141_95_352

2. Glutaminase (GLUN), EC 1.4.1.13, 1.4.7.1, 3.5.1.2, 3.5.1.38, 4.3.3.6, 6.3.4.2, 6.3.5.2, 6.3.5.4, 6.3.5.5
   L-Glutamine + H2O → L-Glutamate + Ammonium  (cytosol)
   Genes: W292_S349_k141_14_92 or W292_S349_k141_52_2 or W292_S349_k141_52_3 or W292_S349_k141_53_1 or W292_S349_k141_53_2 or W292_S349_k141_63_184 or W292_S349_k141_63_44 or W292_S349_k141_78_101 or W292_S349_k141_78_3

3. Glutamate dehydrogenase  NAD (GLUDxi), EC 1.4.1.2, 1.4.1.3, 1.4.1.4
   L-Glutamate + H2O + NAD+ ⇌ 2-Oxoglutarate + H+ + NADH + Ammonium  (cytosol)
   Genes: W292_S349_k141_14_74

4. Glutamate synthase  NADH2 (GLUSx), EC 1.4.1.14
   2-Oxoglutarate + L-Glutamine + H+ + NADH → 2 L-Glutamate + NAD+  (cytosol)
   Genes: W292_S349_k141_78_101 or W292_S349_k141_8_46 or W292_S349_k141_95_356

5. Glutamate synthase (NADPH) (GLUSy), EC 1.4.1.13
   2-Oxoglutarate + L-Glutamine + H+ + NADPH → 2 L-Glutamate + NADP+  (cytosol)
   Genes: W292_S349_k141_78_101 or W292_S349_k141_8_46 or W292_S349_k141_95_356

Genes: W292_S349_k141_95_352, W292_S349_k141_14_74, W292_S349_k141_14_92, W292_S349_k141_52_2, W292_S349_k141_52_3, W292_S349_k141_53_1, W292_S349_k141_53_2, W292_S349_k141_63_184, W292_S349_k141_63_44, W292_S349_k141_78_101, W292_S349_k141_78_3, W292_S349_k141_8_46, W292_S349_k141_95_356